AGORA2 Edwardsiella tarda DT: Bile acid metabolism
Organism: Edwardsiella tarda DT
3 reactions and 2 genes.

1. 7alpha,12alpha-dihydroxy-3-oxochol-4-enoate hydro-lyase (DHOCEHL)
   7alpha,12alpha-Dihydroxy-3-oxochol-4-enoate <-> H2O + 12alpha-Hydroxy-3-oxochola-4,6-dienoate  (cytosol)
   Genes: WP_035602314.1 or eno [WP_005289371.1]

2. Glycodeoxycholate hydrolysis by bile salt hydrolase (EC 3.5.1.24), periplasmatic (GDCABSHepp)
   Glycodeoxycholic Acid + H2O -> deoxycholic acid + Glycine + H+  (periplasm)

3. Taurodeoxycholate hydrolysis by bile salt hydrolase (EC 3.5.1.24), periplasmatic (TDCABSHepp)
   H2O + Taurodeoxycholic acid -> deoxycholic acid + Taurine  (periplasm)